Plant polysaccharide degradation in Anaerobiospirillum succiniciproducens DSM 640001
Subsystem of AGORA 1.03 Anaerobiospirillum succiniciproducens DSM 640001, a genome-scale metabolic model of Anaerobiospirillum succiniciproducens DSM 640001. It holds 3 reactions.

- 29 H2O + Chicory inulin, 30 monosaccharide units (29 fru, 1 glc) on average => 29 D-Fructose + D-glucose in the cytosol. Inulin degradation by beta-2->1-fructanase, no gene assigned.
- H2O + Raffinose => D-Galactose + Sucrose in the cytosol. Raffinose galactohydrolase (EC 3.2.1, 3.2.1.22), no gene assigned.
- H2O + Sucrose => D-Fructose + D-glucose in the cytosol. sucrose hydrolyzing enzyme (EC 2.4.1.10, 2.4.1.4, 2.4.1.9), no gene assigned.